One subsystem of Generated by homology with MetaCyc database (JunGeng/Microbiota-D3), a genome-scale metabolic model of Faecalibacterium prausnitzii: 3 reactions and 3 genes.

1. UMP kinase, EC 2.7.4.22, 2.7.4.14
   ATP + UMP → ADP + UDP  (system)
   Genes: WP_005933880.1

2. UDP kinase, EC 2.7.4.6
   ATP + UDP → ADP + UTP  (system)
   Genes: WP_005934900.1

3. CTP synthetase;CTP synthase, EC 6.3.4.2
   ATP + L-glutamine + UTP + H2O → ADP + CTP + L-glutamate + 2 H+ + phosphate  (system)
   Genes: WP_050762799.1

Genes: WP_050762799.1, WP_005933880.1, WP_005934900.1

Subsystem: UTP and CTP de novo biosynthesis